Citric Acid Cycle in an organism or community that the file does not name
Subsystem of iFS431_genes2 (IdunBurgos/Ruminiclostridium-cellullolyticum-model-final), a genome-scale metabolic model of an organism or community that the file does not name. It holds 6 reactions and 6 genes.
The model file names no subsystems; reactions are grouped by the subsystem or pathway that their identifiers have in BiGG, VMH, KEGG or MetaCyc, so a group may be only a fragment of its pathway.

reaction | equation | compartment | EC | gene rule | PMID
FUM: Fumarase | Fumarate + H2O ⇌ L-Malate | cell | 4.2.1.2 | Ccel_2421 and Ccel_2422 | -
MDH: Malate dehydrogenase | L-Malate + Nicotinamide adenine dinucleotide ⇌ Nicotinamide adenine dinucleotide - reduced + H+ + Oxaloacetate | cell | 1.1.1.299, 1.1.1.37 | Ccel_0137 | -
CS: Citrate synthase | Acetyl-CoA + H2O + Oxaloacetate → Citrate + Coenzyme A + H+ | cell | 2.3.3.1, 2.3.3.16, 2.3.3.3 | Ccel_2571 | -
ACONT: Aconitate hydratase | Citrate ⇌ Isocitrate | cell | 4.2.1.3 | Ccel_2176 | -
ICDHy | Isocitrate + Nicotinamide adenine dinucleotide phosphate ⇌ 2-Oxoglutarate + CO2 + Nicotinamide adenine dinucleotide phosphate - reduced | cell | - | Ccel_2576 | -
SUCD1: Succinate dehydrogenase | Fumarate + Ferredoxin (reduced) 2[4Fe-4S] + 2 H+ ⇌ Succinate + Ferredoxin (oxidized) 2[4Fe-4S] | cell | 1.3.5.1 | - | -